Amino sugar and nucleotide sugar metabolism in Burkholderia mallei (strain SAVP1)
Subsystem of Path2Models BMID000000140583, a genome-scale metabolic model of Burkholderia mallei (strain SAVP1). It holds 36 reactions and 59 genes.
The model assigns no subsystems; reactions are grouped by the KEGG pathway of their KEGG reaction, so a group may be only a fragment of its pathway. Arrows are two-way because the pipeline did not curate directions.

1. GDP-mannose 4,6-hydro-lyase (GDP-4-dehydro-6-deoxy-D-mannose-forming) (MNXR2783_i), EC 4.2.1.47
   H2O + GDP-4-dehydro-6-deoxy-alpha-D-mannose(2-) <-> GDP-alpha-D-mannose  (intracellular)
   Genes: BMASAVP1_1660 or BMASAVP1_A0531 or MetaCyc_GHFL_532_MONOMER or MetaCyc_GHFL_5191_MONOMER

2. GTP:alpha-D-mannose-1-phosphate guanylyltransferase (MNXR3412_i), EC 2.7.7.13
   H(+) + GTP + alpha-D-mannose 1-phosphate(2-) <-> diphosphate(3-) + GDP-alpha-D-mannose  (intracellular)
   Genes: BMASAVP1_1453 or BMASAVP1_A0518 or BMASAVP1_A2877 or MetaCyc_GHFL_4983_MONOMER or MetaCyc_GHFL_4984_MONOMER or MetaCyc_GHFL_519_MONOMER or MetaCyc_GHFL_2876_MONOMER

3. GDP:D-mannose-1-phosphate guanylyltransferase (MNXR55693_i), EC 2.7.7.22
   H(+) + GDP-alpha-D-mannose + phosphate <-> H(+) + GDP(2-) + alpha-D-mannose 1-phosphate(2-)  (intracellular)
   Genes: BMASAVP1_1453 or BMASAVP1_A0518 or BMASAVP1_A2877 or MetaCyc_GHFL_4983_MONOMER or MetaCyc_GHFL_4984_MONOMER or MetaCyc_GHFL_519_MONOMER or MetaCyc_GHFL_2876_MONOMER

4. D-mannose 6-phosphate 1,6-phosphomutase (MNXR4351_i), EC 5.4.2.8
   alpha-D-mannose 1-phosphate(2-) <-> D-mannopyranose 6-phosphate(2-)  (intracellular)
   Genes: BMASAVP1_A0716 or MetaCyc_GHFL_717_MONOMER

5. D-mannose-6-phosphate aldose-ketose-isomerase (MNXR35641_i), EC 5.3.1.8
   beta-D-fructofuranose 6-phosphate(2-) <-> D-mannopyranose 6-phosphate(2-)  (intracellular)
   Genes: BMASAVP1_0864 or BMASAVP1_1452 or BMASAVP1_1453 or BMASAVP1_A0518 or BMASAVP1_A2877 or MetaCyc_GHFL_519_MONOMER or MetaCyc_GHFL_2876_MONOMER

6. UTP:alpha-D-glucose-1-phosphate uridylyltransferase (MNXR37123_i), EC 2.7.7.9
   H(+) + diphosphate(3-) + UDP-D-glucose(2-) <-> H(+) + UTP (3-) + alpha-D-glucose 1-phosphate(2-)  (intracellular)
   Genes: BMASAVP1_1669 or BMASAVP1_A1459 or MetaCyc_GHFL_1460_MONOMER or MetaCyc_GHFL_5200_MONOMER

7. alpha-D-Glucose 1-phosphate 1,6-phosphomutase (MNXR34277_i), EC 5.4.2.10, 5.4.2.2, 5.4.2.5, 5.4.2.6, 5.4.2.8
   alpha-D-glucose 6-phosphate(2-) <-> alpha-D-glucose 1-phosphate(2-)  (intracellular)
   Genes: BMASAVP1_A0716 or MetaCyc_GHFL_717_MONOMER

8. UTP:N-acetyl-alpha-D-glucosamine-1-phosphate uridylyltransferase (MNXR5200_i), EC 2.7.7.23
   H(+) + diphosphate(3-) + UDP-N-acetyl-alpha-D-glucosamine(2-) <-> H(+) + UTP (3-) + N-acetyl-alpha-D-glucosamine 1-phosphate(2-)  (intracellular)
   Genes: BMASAVP1_A3051 or MetaCyc_GHFL_3051_MONOMER

9. Acetyl-CoA:D-glucosamine-1-phosphate N-acetyltransferase (MNXR2417_i), EC 2.3.1.157
   H(+) + CoA + N-acetyl-alpha-D-glucosamine 1-phosphate(2-) <-> acetyl-CoA(4-) + alpha-D-glucosamine 1-phosphate(1-)  (intracellular)
   Genes: BMASAVP1_A3051 or MetaCyc_GHFL_3051_MONOMER

10. acetyl-CoA:D-glucosamine-6-phosphate N-acetyltransferase (MNXR375_i), EC 2.3.1.4
   H(+) + CoA + N-acetyl-D-glucosamine 6-phosphate <-> acetyl-CoA(4-) + 2-ammonio-2-deoxy-D-glucopyranose 6-phosphate(1-)  (intracellular)
   Genes: BMASAVP1_A0139

11. L-glutamine:D-fructose-6-phosphate isomerase (deaminating) (MNXR37162_i), EC 2.6.1.16
   L-glutamine zwitterion + beta-D-fructofuranose 6-phosphate(2-) <-> 2-ammonio-2-deoxy-D-glucopyranose 6-phosphate(1-) + L-glutamate  (intracellular)
   Genes: BMASAVP1_A1232 or BMASAVP1_A3050 or MetaCyc_GHFL_1233_MONOMER or MetaCyc_GHFL_3049_MONOMER

12. N-Acetyl-D-glucosamine-6-phosphate amidohydrolase (MNXR542_i), EC 3.5.1.25
   H2O + N-acetyl-D-glucosamine 6-phosphate <-> acetate + 2-ammonio-2-deoxy-D-glucopyranose 6-phosphate(1-)  (intracellular)
   Genes: BMASAVP1_A0139 or MetaCyc_GHFL_140_MONOMER

13. Chitin amidohydrolase (MNXR35708_i), EC 3.5.1.41
   H2O + chitin <-> acetate + chitosan  (intracellular)
   Genes: BMASAVP1_A2007

14. D-Glucosamine 1-phosphate 1,6-phosphomutase (MNXR4183_i), EC 5.4.2.10, 5.4.2.2
   alpha-D-glucosamine 1-phosphate(1-) <-> 2-ammonio-2-deoxy-D-glucopyranose 6-phosphate(1-)  (intracellular)
   Genes: BMASAVP1_A1290 or MetaCyc_GHFL_1291_MONOMER

15. D-glucosamine-6-phosphate aminohydrolase (ketol isomerizing) (MNXR37125_i), EC 3.5.99.6
   H2O + 2-ammonio-2-deoxy-D-glucopyranose 6-phosphate(1-) <-> NH4(+) + beta-D-fructofuranose 6-phosphate(2-)  (intracellular)
   Genes: BMASAVP1_A1232 or BMASAVP1_A3050

16. alpha-D-Glucose 6-phosphate ketol-isomerase (MNXR35757_i), EC 5.3.1.9
   beta-D-fructofuranose 6-phosphate(2-) <-> alpha-D-glucose 6-phosphate(2-)  (intracellular)
   Genes: BMASAVP1_A1942 or MetaCyc_GHFL_1942_MONOMER

17. ATP:alpha-D-glucose 6-phosphotransferase (MNXR14890_i), EC 2.7.1.1, 2.7.1.2
   H(+) + alpha-D-glucose 6-phosphate(2-) + ADP <-> ATP + alpha-D-glucose  (intracellular)
   Genes: BMASAVP1_A0778

18. Polyphosphate:D-glucose 6-phosphotransferase (MNXR14977_i), EC 2.7.1.63
   an oligophosphate + alpha-D-glucose <-> an oligophosphate + alpha-D-glucose 6-phosphate(2-)  (intracellular)
   Genes: BMASAVP1_A0778

19. ATP:D-fructose 6-phosphotransferase (MNXR35952_i), EC 2.7.1.1, 2.7.1.4
   H(+) + ADP + beta-D-fructofuranose 6-phosphate(2-) <-> beta-D-fructofuranose + ATP  (intracellular)
   Genes: BMASAVP1_A0629 or BMASAVP1_A3060

20. R07659 (MNXR32552_i), EC 2.6.1.87
   UDP-4-amino-4-deoxy-beta-L-arabinose + 2-oxoglutarate <-> UDP-beta-L-threo-pentopyranos-4-ulose(2-) + L-glutamate  (intracellular)
   Genes: MetaCyc_GHFL_1881_MONOMER

21. R07658 (MNXR5228_i), EC 1.1.1.305
   NAD(+) + UDP-alpha-D-glucuronate(3-) <-> NADH(2-) + CO(2) + UDP-beta-L-threo-pentopyranos-4-ulose(2-)  (intracellular)
   Genes: MetaCyc_GHFL_1884_MONOMER

22. UDP-glucose:NAD+ 6-oxidoreductase (MNXR24865_i), EC 1.1.1.22
   H2O + UDP-D-glucose(2-) + 2 NAD(+) <-> 3 H(+) + 2 NADH(2-) + UDP-alpha-D-glucuronate(3-)  (intracellular)
   Genes: BMASAVP1_A2567 or MetaCyc_GHFL_2567_MONOMER

23. UDP-N-acetylmuramate:NADP+ oxidoreductase (MNXR56251_i), EC 1.1.1.158
   H(+) + NADH(2-) + UDP-N-acetyl-3-O-(1-carboxylatovinyl)-alpha-D-glucosamine <-> UDP-N-acetyl-alpha-D-muramate + NAD(+)  (intracellular)
   Genes: BMASAVP1_A0674

24. CDP-4-dehydro-3,6-dideoxy-D-glucose:NAD+ 3-oxydoreductase (MNXR15326_i), EC 1.17.1.1
   H(+) + NADH(2-) + CDP-4-dehydro-6-deoxy-D-glucose(2-) <-> CDP-4-dehydro-3,6-dideoxy-D-glucose(2-) + H2O + NAD(+)  (intracellular)
   Genes: BMASAVP1_A0947

25. CDP-4-dehydro-3,6-dideoxy-D-glucose:NADP+ 3-oxydoreductase (MNXR15327_i), EC 1.17.1.1
   H(+) + CDP-4-dehydro-6-deoxy-D-glucose(2-) + NADPH <-> CDP-4-dehydro-3,6-dideoxy-D-glucose(2-) + H2O + NADP(+)  (intracellular)
   Genes: BMASAVP1_A0947

26. UDP-N-acetylmuramate:NADP+ oxidoreductase (MNXR55988_i), EC 1.1.1.158
   H(+) + UDP-N-acetyl-3-O-(1-carboxylatovinyl)-alpha-D-glucosamine + NADPH <-> NADP(+) + UDP-N-acetyl-alpha-D-muramate  (intracellular)
   Genes: BMASAVP1_A0674 or MetaCyc_GHFL_675_MONOMER

27. GDP-6-deoxy-D-mannose:NADP+ 4-oxidoreductase (MNXR7166_i), EC 1.1.1.187, 1.1.1.281
   H(+) + GDP-4-dehydro-6-deoxy-alpha-D-mannose(2-) + NADPH <-> GDP-6-deoxy-alpha-D-mannose + NADP(+)  (intracellular)
   Genes: MetaCyc_GHFL_5190_MONOMER

28. UDP-glucose 4-epimerase (MNXR55998_i), EC 5.1.3.2
   UDP-D-glucose(2-) <-> UDP-alpha-D-galactose  (intracellular)
   Genes: BMASAVP1_A0712 or BMASAVP1_A0930 or BMASAVP1_A0935 or MetaCyc_GHFL_713_MONOMER

29. UDP-4-deoxy-4-formamido-L-arabinose:undecaprenyl-phosphate 4-deoxy-4-formamido-L-arabinosyltransferase (MNXR57352_i), EC 2.4.2.-, 2.7.8.30, 2.7.8.-
   UDP-4-deoxy-4-formamido-beta-L-arabinose + ditrans,octacis-undecaprenyl phosphate <-> 4-deoxy-4-formamido-alpha-L-arabinopyranosyl di-trans,octa-cis-undecaprenyl phosphate + UDP  (intracellular)
   Genes: BMASAVP1_A1881

30. Phosphoenolpyruvate:UDP-N-acetyl-D-glucosamine 1-carboxyvinyl-transferase (MNXR55980_i), EC 2.5.1.7
   UDP-N-acetyl-alpha-D-glucosamine(2-) + phosphoenolpyruvate <-> UDP-N-acetyl-3-O-(1-carboxylatovinyl)-alpha-D-glucosamine + phosphate  (intracellular)
   Genes: BMASAVP1_0207 or BMASAVP1_A3237 or MetaCyc_GHFL_3739_MONOMER or MetaCyc_GHFL_3236_MONOMER

31. chitobiose N-acetylglucosaminohydrolase (MNXR5635_i), EC 3.2.1.52
   N,N'-diacetylchitobiose + H2O <-> 2 N-acetyl-D-glucosamine  (intracellular)
   Genes: BMASAVP1_A0143 or BMASAVP1_A1416 or BMASAVP1_A2461 or MetaCyc_GHFL_144_MONOMER or MetaCyc_GHFL_2461_MONOMER

32. D-Mannitol:NAD+ 2-oxidoreductase (MNXR35573_i), EC 3.2.1.14
   H2O + chitin <-> N-acetyl-D-glucosamine + chitin  (intracellular)
   Genes: BMASAVP1_A1606

33. [1,4-(N-Acetyl-beta-D-glucosaminyl)]n glycanohydrolase (MNXR35709_i), EC 3.2.1.14
   H2O + chitin <-> N-acetyl-D-glucosaminide + chitin  (intracellular)
   Genes: BMASAVP1_A1606

34. Protein-N(pai)-phosphohistidine:sugar N(pai)-phosphotransferase (MNXR15961_i), EC 2.7.1.69
   2 H(+) + N-acetyl-D-glucosamine 6-phosphate + Protein histidine <-> N-acetyl-D-glucosamine + Protein N(pi)-phospho-L-histidine  (intracellular)
   Genes: BMASAVP1_A0142

35. R07660 (MNXR5267_i), EC 2.1.2.13
   H(+) + UDP-4-deoxy-4-formamido-beta-L-arabinose + (6S)-5,6,7,8-tetrahydrofolate <-> UDP-4-amino-4-deoxy-beta-L-arabinose + 10-formyltetrahydrofolate(2-)  (intracellular)
   Genes: MetaCyc_GHFL_1884_MONOMER

36. N-acetylmuramate 6-phosphate hydro-lyase (N-acetyl-D-glucosamine 6-phosphate forming) (MNXR393_i), EC 4.2.1.126
   (R)-lactate + N-acetyl-D-glucosamine 6-phosphate <-> N-acetyl-beta-muramate 6-phosphate + H2O  (intracellular)